A KEGG organism pathway
Organism: Stomoxys calcitrans (stable fly) (Eukaryotes > Animals > Insects > Diptera)
Derived from the reference map by orthology, which does not show that the pathway is active here.
Only part of this genome's gene assignments is listed here. (part 2 of 2)

[Further reactions]
Phosphatidylcholine <=> (9Z,12Z,15Z)-Octadecatrienoic acid. Phosphatidylcholine + H2O <=> 1-Acyl-sn-glycero-3-phosphocholine + (9Z,12Z,15Z)-Octadecatrienoic acid (R07859, EC 3.1.1.4). Catalysed by secretory phospholipase A2: GXIVsPLA2 (106094205); calcium-independent phospholipase A2: iPLA2-VIA (106085447).
Phosphatidylethanolamine <=> 1,2-Diacyl-sn-glycerol. Phosphatidylethanolamine + H2O <=> 1,2-Diacyl-sn-glycerol + Ethanolamine phosphate (R02052, EC 3.1.4.62). Catalysed by ceramide phosphoethanolamine synthase / phosphatidylethanolamine phospholipase C: SMSr (106084452).
ADP <=> ATP. ATP + NDP <=> ADP + Nucleoside triphosphate (R00331, EC 2.7.4.6). Catalysed by nucleoside-diphosphate kinase: nmdyn-D6 (106081305), awd (106088974), nmdyn-D7 (106093034), 106096075.
L-Ornithine <=> L-Glutamate 5-semialdehyde. L-Ornithine + 2-Oxoglutarate <=> L-Glutamate 5-semialdehyde + L-Glutamate (R00667, EC 2.6.1.13). Catalysed by ornithine--oxo-acid transaminase: Oat (106087074).
L-Glutamate 5-semialdehyde <=> L-Glutamyl 5-phosphate. L-Glutamate 5-semialdehyde + Orthophosphate + NADP+ <=> L-Glutamyl 5-phosphate + NADPH + H+ (R03313, EC 1.2.1.41). Catalysed by delta-1-pyrroline-5-carboxylate synthetase: P5CS.
L-Ornithine <=> Putrescine. L-Ornithine <=> Putrescine + CO2 (R00670, EC 4.1.1.17). Catalysed by ornithine decarboxylase: 106087079, 106087080.
S-Adenosylmethioninamine + Putrescine <=> Spermidine. S-Adenosylmethioninamine + Putrescine <=> 5'-Methylthioadenosine + Spermidine (R01920, EC 2.5.1.16). Catalysed by spermidine synthase: SpdS (106093402).
sn-Glycerol 3-phosphate <=> Glycerone phosphate. sn-Glycerol 3-phosphate + NAD+ <=> Glycerone phosphate + NADH + H+ (R00842, EC 1.1.1.8). Catalysed by glycerol-3-phosphate dehydrogenase (NAD+): Gpdh1 (106082219).
sn-Glycerol 3-phosphate <=> Glycerone phosphate. sn-Glycerol 3-phosphate + FAD <=> Glycerone phosphate + FADH2 (R00848, EC 1.1.5.3). Catalysed by glycerol-3-phosphate dehydrogenase: Gpo1 (106092285).
sn-Glycerol 3-phosphate <=> 1-Acyl-sn-glycerol 3-phosphate. sn-Glycerol 3-phosphate + Acyl-CoA <=> 1-Acyl-sn-glycerol 3-phosphate + CoA (R00851, EC 2.3.1.15). Catalysed by glycerol-3-phosphate O-acyltransferase 1/2: mino (106084369); glycerol-3-phosphate O-acyltransferase 3/4: Gpat4 (106094736).
D-Ribulose 5-phosphate <=> D-Xylulose 5-phosphate (R01529, EC 5.1.3.1). Catalysed by ribulose-phosphate 3-epimerase: Rpe (106081440).
4-Hydroxy-3-polyprenylbenzoate <=> 3,4-Dihydroxy-5-polyprenylbenzoate. 4-Hydroxy-3-polyprenylbenzoate + 2 Reduced [2Fe-2S] ferredoxin + Oxygen + 2 H+ <=> 3,4-Dihydroxy-5-polyprenylbenzoate + 2 Oxidized [2Fe-2S] ferredoxin + H2O (R08770, EC 1.14.15.45). Catalysed by 4-hydroxy-3-polyprenylbenzoate 5-hydroxylase / 2-methoxy-6-polyprenylphenol 4-hydroxylase: Coq6 (106083065).
3-Methoxy-4-hydroxy-5-polyprenylbenzoate <=> 2-Polyprenyl-6-methoxyphenol. 3-Methoxy-4-hydroxy-5-polyprenylbenzoate <=> 2-Polyprenyl-6-methoxyphenol + CO2 (R08772, EC 4.1.1.130). Catalysed by 4-hydroxy-3-methoxy-5-polyprenylbenzoate decarboxylase: Coq4 (106093959).
2-Polyprenyl-6-methoxyphenol <=> 2-Polyprenyl-6-methoxy-1,4-benzoquinone. 2-Polyprenyl-6-methoxyphenol + Oxygen <=> 2-Polyprenyl-6-methoxy-1,4-benzoquinone + H2O (R08773, EC 1.14.13.-). Catalysed by 4-hydroxy-3-polyprenylbenzoate 5-hydroxylase / 2-methoxy-6-polyprenylphenol 4-hydroxylase: Coq6.
2-Polyprenyl-3-methyl-6-methoxy-1,4-benzoquinone <=> 2-Polyprenyl-3-methyl-5-hydroxy-6-methoxy-1,4-benzoquinone. 2-Polyprenyl-3-methyl-6-methoxy-1,4-benzoquinone + Reduced acceptor + Oxygen <=> 2-Polyprenyl-3-methyl-5-hydroxy-6-methoxy-1,4-benzoquinone + Acceptor + H2O (R08775, EC 1.14.13.-). Catalysed by 3-demethoxyubiquinol 3-hydroxylase: Coq7.
2-Polyprenyl-3-methyl-6-methoxy-1,4-benzoquinone <=> 2-Polyprenyl-3-methyl-5-hydroxy-6-methoxy-1,4-benzoquinone. 2-Polyprenyl-3-methyl-6-methoxy-1,4-benzoquinone + NADH + Oxygen <=> 2-Polyprenyl-3-methyl-5-hydroxy-6-methoxy-1,4-benzoquinone + NAD+ + H2O (R13408, EC 1.14.13.253). Catalysed by 3-demethoxyubiquinone 3-hydroxylase (NADH): Coq7.
D-Fructose 6-phosphate <=> D-Fructose 1,6-bisphosphate. ATP + D-Fructose 6-phosphate <=> ADP + D-Fructose 1,6-bisphosphate (R00756, EC 2.7.1.11). Catalysed by 6-phosphofructokinase 1: Pfk (106091046).
D-Fructose 1,6-bisphosphate <=> Glycerone phosphate + D-Glyceraldehyde 3-phosphate (R01068, EC 4.1.2.13). Catalysed by fructose-bisphosphate aldolase, class I: Ald1 (106087935).
D-Glyceraldehyde 3-phosphate <=> Glycerone phosphate (R01015, EC 5.3.1.1). Catalysed by triosephosphate isomerase (TIM): Tpi (106086799).
D-Glyceraldehyde 3-phosphate <=> 3-Phospho-D-glyceroyl phosphate. D-Glyceraldehyde 3-phosphate + Orthophosphate + NAD+ <=> 3-Phospho-D-glyceroyl phosphate + NADH + H+ (R01061, EC 1.2.1.12). Catalysed by glyceraldehyde 3-phosphate dehydrogenase (phosphorylating): Gapdh2 (106083225), 106095233.
D-Glyceraldehyde 3-phosphate + D-Fructose 6-phosphate <=> D-Erythrose 4-phosphate + D-Xylulose 5-phosphate. D-Fructose 6-phosphate + D-Glyceraldehyde 3-phosphate <=> D-Erythrose 4-phosphate + D-Xylulose 5-phosphate (R01067, EC 2.2.1.1). Catalysed by transketolase: 106088470.
D-Glyceraldehyde 3-phosphate + Sedoheptulose 7-phosphate <=> D-Xylulose 5-phosphate + D-Ribose 5-phosphate. Sedoheptulose 7-phosphate + D-Glyceraldehyde 3-phosphate <=> D-Ribose 5-phosphate + D-Xylulose 5-phosphate (R01641, EC 2.2.1.1). Catalysed by transketolase: 106088470.
D-Ribose 5-phosphate <=> 5-Phospho-alpha-D-ribose 1-diphosphate. ATP + D-Ribose 5-phosphate <=> AMP + 5-Phospho-alpha-D-ribose 1-diphosphate (R01049, EC 2.7.6.1). Catalysed by ribose-phosphate pyrophosphokinase: Prps (106084958).
D-Ribose 5-phosphate <=> D-Ribulose 5-phosphate (R01056, EC 5.3.1.6). Catalysed by ribose 5-phosphate isomerase A: Rpi (106091750).
D-Fructose 6-phosphate <=> D-Fructose 1,6-bisphosphate. D-Fructose 1,6-bisphosphate + H2O <=> D-Fructose 6-phosphate + Orthophosphate (R00762, EC 3.1.3.11). Catalysed by fructose-1,6-bisphosphatase I: fbp (106081387).
2-Oxoadipate <=> Glutaryl-CoA. 2-Oxoadipate + CoA + NAD+ <=> Glutaryl-CoA + CO2 + NADH + H+ (R01933, EC 1.2.1.-). Catalysed by dihydrolipoyl dehydrogenase: 106091399; 2-oxoglutarate dehydrogenase E2 component (dihydrolipoamide succinyltransferase): 106093220; 2-oxoadipate dehydrogenase E1 component: 106087844.
Glutaryl-CoA <=> Crotonoyl-CoA. Glutaryl-CoA + Electron-transferring flavoprotein <=> Crotonoyl-CoA + Reduced electron-transferring flavoprotein + CO2 (R02488, EC 1.3.8.6). Catalysed by glutaryl-CoA dehydrogenase: 106089142.
L-2-Aminoadipate 6-semialdehyde <=> N6-(L-1,3-Dicarboxypropyl)-L-lysine. N6-(L-1,3-Dicarboxypropyl)-L-lysine + NAD+ + H2O <=> L-Glutamate + L-2-Aminoadipate 6-semialdehyde + NADH + H+ (R02313, EC 1.5.1.9). Catalysed by alpha-aminoadipic semialdehyde synthase: LKRSDH (106092052).
N6-(L-1,3-Dicarboxypropyl)-L-lysine <=> L-Lysine. N6-(L-1,3-Dicarboxypropyl)-L-lysine + NADP+ + H2O <=> L-Lysine + 2-Oxoglutarate + NADPH + H+ (R00716, EC 1.5.1.8). Catalysed by alpha-aminoadipic semialdehyde synthase: LKRSDH.
L-2-Aminoadipate <=> L-2-Aminoadipate 6-semialdehyde. L-2-Aminoadipate 6-semialdehyde + NAD+ + H2O <=> L-2-Aminoadipate + NADH + H+ (R03102, EC 1.2.1.31). Catalysed by aldehyde dehydrogenase family 7 member A1: Aldh7A1.
L-2-Aminoadipate <=> L-2-Aminoadipate 6-semialdehyde. L-2-Aminoadipate 6-semialdehyde + NADP+ + H2O <=> L-2-Aminoadipate + NADPH + H+ (R03103, EC 1.2.1.31). Catalysed by aldehyde dehydrogenase family 7 member A1: Aldh7A1.
Cephalosporin C <=> (7R)-7-(5-Carboxy-5-oxopentanoyl)aminocephalosporinate. Cephalosporin C + H2O + Oxygen <=> (7R)-7-(5-Carboxy-5-oxopentanoyl)aminocephalosporinate + Ammonia + Hydrogen peroxide (R07400, EC 1.4.3.3). Catalysed by D-amino-acid oxidase: Daao2 (106095146).
S-Adenosyl-L-methionine <=> S-Adenosylmethioninamine. S-Adenosyl-L-methionine + H+ <=> S-Adenosylmethioninamine + CO2 (R00178, EC 4.1.1.50). Catalysed by S-adenosylmethionine decarboxylase: SamDC (106082903).
L-Arginine <=> Urea + L-Ornithine. L-Arginine + H2O <=> L-Ornithine + Urea (R00551, EC 3.5.3.1). Catalysed by arginase: arg (106085008).
L-Arginine <=> L-Citrulline. 2 L-Arginine + 4 Oxygen + 3 NADPH + 3 H+ <=> 2 Nitric oxide + 2 L-Citrulline + 3 NADP+ + 4 H2O (R00557, EC 1.14.13.39). Catalysed by nitric-oxide synthase, brain: Nos (106083069).
Isocitrate <=> 2-Oxoglutarate. Isocitrate + NAD+ <=> 2-Oxoglutarate + CO2 + NADH + H+ (R00709, EC 1.1.1.41). Catalysed by isocitrate dehydrogenase (NAD+): Idh3b (106083953), 131994976.
Isocitrate <=> Oxalosuccinate. Isocitrate + NADP+ <=> Oxalosuccinate + NADPH + H+ (R01899, EC 1.1.1.42). Catalysed by isocitrate dehydrogenase: Idh (106090461).
Oxalosuccinate <=> 2-Oxoglutarate. Oxalosuccinate <=> 2-Oxoglutarate + CO2 (R00268, EC 1.1.1.42). Catalysed by isocitrate dehydrogenase: Idh.
(S)-Malate <=> Fumarate. (S)-Malate <=> Fumarate + H2O (R01082, EC 4.2.1.2). Catalysed by fumarate hydratase, class II: 106093035.
D-Glucose 1-phosphate <=> alpha-D-Glucose 6-phosphate (R00959, EC 5.4.2.2). Catalysed by phosphoglucomutase: Pgm2a (106085271).
alpha-D-Glucose 6-phosphate <=> beta-D-Glucose 6-phosphate (R02739, EC 5.1.3.15, 5.3.1.9). Catalysed by glucose-6-phosphate 1-epimerase: 106091722; glucose-6-phosphate isomerase: Pgi (106095064).
beta-D-Glucose 6-phosphate <=> D-Glucono-1,5-lactone 6-phosphate. beta-D-Glucose 6-phosphate + NADP+ <=> D-Glucono-1,5-lactone 6-phosphate + NADPH + H+ (R02736, EC 1.1.1.363, 1.1.1.49). Catalysed by glucose-6-phosphate 1-dehydrogenase: Zw (106082911).
D-Glucono-1,5-lactone 6-phosphate <=> 6-Phospho-D-gluconate. D-Glucono-1,5-lactone 6-phosphate + H2O <=> 6-Phospho-D-gluconate (R02035, EC 3.1.1.31). Catalysed by 6-phosphogluconolactonase: 106087556.
6-Phospho-D-gluconate <=> D-Ribulose 5-phosphate. 6-Phospho-D-gluconate + NADP+ <=> D-Ribulose 5-phosphate + CO2 + NADPH + H+ (R01528, EC 1.1.1.44). Catalysed by 6-phosphogluconate dehydrogenase: Pgd (106093134).
6-Phospho-D-gluconate <=> D-Ribulose 5-phosphate. 6-Phospho-D-gluconate + NAD+ <=> D-Ribulose 5-phosphate + CO2 + NADH + H+ (R10221, EC 1.1.1.343). Catalysed by 6-phosphogluconate dehydrogenase: Pgd.
beta-D-Glucose 6-phosphate <=> D-Glucono-1,5-lactone 6-phosphate. beta-D-Glucose 6-phosphate + NAD+ <=> D-Glucono-1,5-lactone 6-phosphate + NADH + H+ (R10907, EC 1.1.1.363). Catalysed by glucose-6-phosphate 1-dehydrogenase: Zw.
alpha-D-Glucose 6-phosphate <=> beta-D-Fructose 6-phosphate (R02740, EC 5.3.1.9). Catalysed by glucose-6-phosphate isomerase: Pgi.
alpha-D-Glucose 6-phosphate <=> D-Fructose 6-phosphate (R13199, EC 5.3.1.9). Catalysed by glucose-6-phosphate isomerase: Pgi.
D-Glucose 1-phosphate <=> D-Glucose 6-phosphate (R08639, EC 5.4.2.2). Catalysed by phosphoglucomutase: Pgm2a.
D-Glucose 6-phosphate <=> D-Glucose. ATP + D-Glucose <=> ADP + D-Glucose 6-phosphate (R00299, EC 2.7.1.1). Catalysed by hexokinase: 106086660, Hex-A (106087334), 106089125.
D-Glucose 6-phosphate <=> D-Glucose. D-Glucose 6-phosphate + H2O <=> D-Glucose + Orthophosphate (R00303, EC 3.1.3.9). Catalysed by glucose-6-phosphatase: G6P (106088121).
D-Glucose 6-phosphate <=> D-Fructose 6-phosphate (R00771, EC 5.3.1.9). Catalysed by glucose-6-phosphate isomerase: Pgi.
D-Glucose 6-phosphate <=> 1D-myo-Inositol 3-phosphate (R07324, EC 5.5.1.4). Catalysed by myo-inositol-1-phosphate synthase: Inos (106090616).
Starch <=> D-Glucose 1-phosphate. Starch + Orthophosphate <=> Amylose + D-Glucose 1-phosphate (R02111, EC 2.4.1.1). Catalysed by glycogen phosphorylase: 106082577; glycogen debranching enzyme: 106087675.
Starch <=> Maltose + Dextrin. Starch <=> Dextrin + Maltose (R02112, EC 3.2.1.1). Catalysed by alpha-amylase: 106090615, 131997569.
Maltodextrin <=> Maltose. Maltodextrin + H2O <=> Maltose (R11262, EC 3.2.1.1). Catalysed by alpha-amylase: 106090615, 131997569.
alpha,alpha-Trehalose <=> D-Glucose. alpha,alpha-Trehalose + H2O <=> 2 D-Glucose (R00010, EC 3.2.1.28). Catalysed by alpha,alpha-trehalase: 106080926.
Succinate <=> Succinyl-CoA. GTP + Succinate + CoA <=> GDP + Orthophosphate + Succinyl-CoA (R00432, EC 6.2.1.4). Catalysed by succinyl-CoA synthetase alpha subunit: 106084206.
Succinate <=> Succinyl-CoA. ITP + Succinate + CoA <=> IDP + Orthophosphate + Succinyl-CoA (R00727, EC 6.2.1.4). Catalysed by succinyl-CoA synthetase alpha subunit: 106084206.
Succinate <=> Fumarate. Quinone + Succinate <=> Hydroquinone + Fumarate (R02164, EC 1.3.5.1). Catalysed by succinate dehydrogenase (ubiquinone) flavoprotein subunit: SdhA (106081694); succinate dehydrogenase (ubiquinone) cytochrome b560 subunit: SdhCL (106084704).
L-Threonine <=> Glycine. L-Threonine <=> Glycine + Acetaldehyde (R00751, EC 4.1.2.48). Catalysed by threonine aldolase: 106086664.
L-Threonine <=> 2-Oxobutanoate. L-Threonine <=> 2-Oxobutanoate + Ammonia (R00996, EC 4.3.1.19). Catalysed by threonine dehydratase: 106080674.
Fe-coproporphyrin III <=> Coproporphyrin III. Fe-coproporphyrin III + 2 H+ <=> Coproporphyrin III + Fe2+ (R11329, EC 4.99.1.9). Catalysed by protoporphyrin/coproporphyrin ferrochelatase: FeCH.
Aminofructose 6-phosphate <=> Iminoerythrose 4-phosphate. Aminofructose 6-phosphate + D-Ribose 5-phosphate <=> Iminoerythrose 4-phosphate + Sedoheptulose 7-phosphate (R06590, EC 2.2.1.1). Catalysed by transketolase: 106088470.
AMP <=> ADP. ATP + AMP <=> 2 ADP (R00127, EC 2.7.4.3). Catalysed by adenylate kinase: Ak6 (106084529).
AMP <=> IMP. AMP + H2O <=> IMP + Ammonia (R00181, EC 3.5.4.6). Catalysed by AMP deaminase: 106090545.
IMP <=> 1-(5'-Phosphoribosyl)-5-formamido-4-imidazolecarboxamide. IMP + H2O <=> 1-(5'-Phosphoribosyl)-5-formamido-4-imidazolecarboxamide (R01127, EC 3.5.4.10). Catalysed by phosphoribosylaminoimidazolecarboxamide formyltransferase / IMP cyclohydrolase: 106089159.
IMP <=> Xanthosine 5'-phosphate. IMP + NAD+ + H2O <=> Xanthosine 5'-phosphate + NADH + H+ (R01130, EC 1.1.1.205). Catalysed by IMP dehydrogenase: ras (106092802).
Xanthosine 5'-phosphate <=> Xanthosine. Xanthosine 5'-phosphate + H2O <=> Xanthosine + Orthophosphate (R02719, EC 3.1.3.5). Catalysed by 5'-nucleotidase: 106081063, Nt5b (106081738); 5'-nucleotidase: 106083418, 106083419, 106083420.
Xanthosine <=> Xanthine. Xanthosine + Orthophosphate <=> Xanthine + alpha-D-Ribose 1-phosphate (R02297, EC 2.4.2.1). Catalysed by purine-nucleoside phosphorylase: 106094639.
AMP <=> ADP. Nucleoside triphosphate + AMP <=> NDP + ADP (R00333, EC 2.7.4.10). Catalysed by nucleoside-triphosphate--adenylate kinase: Ak3 (106092447).
L-Asparagine <=> L-Aspartate. L-Asparagine + H2O <=> L-Aspartate + Ammonia (R00485, EC 3.5.1.1). Catalysed by L-asparaginase / beta-aspartyl-peptidase: 106086217, 106090322.
Sulfate <=> Adenylyl sulfate. ATP + Sulfate <=> Diphosphate + Adenylyl sulfate (R00529, EC 2.7.7.4). Catalysed by 3'-phosphoadenosine 5'-phosphosulfate synthase: Papss (106086275).
L-Asparagine <=> L-Aspartate. ATP + L-Aspartate + L-Glutamine + H2O <=> AMP + Diphosphate + L-Asparagine + L-Glutamate (R00578, EC 6.3.5.4). Catalysed by asparagine synthase (glutamine-hydrolysing): 106089735, 106089737.
N-Acetylornithine <=> L-Ornithine. N-Acetylornithine + H2O <=> Acetate + L-Ornithine (R00669, EC 3.5.1.14). Catalysed by aminoacylase: 106087411.
(S)-Lactate <=> Pyruvate. (S)-Lactate + NAD+ <=> Pyruvate + NADH + H+ (R00703, EC 1.1.1.27). Catalysed by L-lactate dehydrogenase: 106091893.
Ethanol <=> Acetaldehyde. Ethanol + NAD+ <=> Acetaldehyde + NADH + H+ (R00754, EC 1.1.1.1). Catalysed by S-(hydroxymethyl)glutathione dehydrogenase / alcohol dehydrogenase: Fdh (106088305).
5-Phosphoribosylamine <=> 5-Phospho-alpha-D-ribose 1-diphosphate. 5-Phosphoribosylamine + Diphosphate + L-Glutamate <=> L-Glutamine + 5-Phospho-alpha-D-ribose 1-diphosphate + H2O (R01072, EC 2.4.2.14). Catalysed by amidophosphoribosyltransferase: 106088156, 106095147.
L-Leucine <=> 4-Methyl-2-oxopentanoate. L-Leucine + 2-Oxoglutarate <=> 4-Methyl-2-oxopentanoate + L-Glutamate (R01090, EC 2.6.1.42). Catalysed by branched-chain amino acid aminotransferase: Bcat.
Butanoyl-CoA <=> Crotonoyl-CoA. Butanoyl-CoA + FAD <=> FADH2 + Crotonoyl-CoA (R01175, EC 1.3.3.6, 1.3.8.7). Catalysed by acyl-CoA oxidase: 106083478, 106094281, 106094282; acyl-CoA dehydrogenase: Mcad (106087787); short-chain 2-methylacyl-CoA dehydrogenase: 106084745.
alpha-D-Glucose <=> beta-D-Glucose (R01602, EC 5.1.3.3). Catalysed by aldose 1-epimerase: 106087640.
beta-D-Glucose <=> beta-D-Glucose 6-phosphate. ATP + beta-D-Glucose <=> ADP + beta-D-Glucose 6-phosphate (R01600, EC 2.7.1.1). Catalysed by hexokinase: 106086660, Hex-A, 106089125.
beta-D-Glucose <=> beta-D-Glucose 6-phosphate. beta-D-Glucose + ADP <=> beta-D-Glucose 6-phosphate + AMP (R09086, EC 2.7.1.147). Catalysed by ADP-dependent glucokinase: 106093596.
alpha-D-Glucose <=> alpha-D-Glucose 6-phosphate. ATP + alpha-D-Glucose <=> ADP + alpha-D-Glucose 6-phosphate (R01786, EC 2.7.1.1). Catalysed by hexokinase: 106086660, Hex-A, 106089125.
Bilirubin <=> Bilirubin beta-diglucuronide. 2 UDP-glucuronate + Bilirubin <=> 2 UDP + Bilirubin beta-diglucuronide (R02389, EC 2.4.1.17). Catalysed by glucuronosyltransferase: 106080829, Ugt317A1 (106080965), Ugt307A1 (106081282), 106082295, 106082298, 106082446, 106082447, 106085137, 106085138, Ugt316A1 (106087798), 106088341, Ugt49C1 (106088342), 106094060, 106094062, 106094063, 106094226, 106095314.
Bilirubin beta-diglucuronide <=> D-Urobilinogen. Bilirubin beta-diglucuronide + 2 H2O + 3 Reduced acceptor <=> D-Urobilinogen + 2 D-Glucuronate + 3 Acceptor (R04979, EC 3.2.1.31). Catalysed by beta-glucuronidase: 106090639, 106090641.
Bilirubin <=> Biliverdin. Bilirubin + NAD+ <=> Biliverdin + NADH + H+ (R02391, EC 1.3.1.24). Catalysed by biliverdin reductase / flavin reductase: 106088079.
Bilirubin <=> Biliverdin. Bilirubin + NADP+ <=> Biliverdin + NADPH + H+ (R02393, EC 1.3.1.24). Catalysed by biliverdin reductase / flavin reductase: 106088079.
(S)-3-Hydroxybutanoyl-CoA <=> Crotonoyl-CoA. (S)-3-Hydroxybutanoyl-CoA <=> Crotonoyl-CoA + H2O (R03026, EC 4.2.1.17). Catalysed by enoyl-CoA hydratase: Echs1 (106082145); enoyl-CoA hydratase / long-chain 3-hydroxyacyl-CoA dehydrogenase: Mtpalpha (106091191).
(S)-2-Methylbutanoyl-CoA <=> 2-Methylbut-2-enoyl-CoA. (S)-2-Methylbutanoyl-CoA + Acceptor <=> 2-Methylbut-2-enoyl-CoA + Reduced acceptor (R03172, EC 1.3.8.5, 1.3.8.7). Catalysed by acyl-CoA dehydrogenase: Mcad; short-chain 2-methylacyl-CoA dehydrogenase: 106084745.
Links (S)-2-Methylbutanoyl-CoA and CoA. (S)-2-Methylbutanoyl-CoA + Enzyme N6-(dihydrolipoyl)lysine <=> CoA + [Dihydrolipoyllysine-residue (2-methylpropanoyl)transferase] S-(2-methylbutanoyl)dihydrolipoyllysine (R03174, EC 2.3.1.168). Catalysed by 2-oxoisovalerate dehydrogenase E2 component (dihydrolipoyl transacylase): Dbct (106090070).
(2E,6E)-Farnesol <=> 2-trans,6-trans-Farnesal. (2E,6E)-Farnesol + NADP+ <=> 2-trans,6-trans-Farnesal + NADPH + H+ (R03264, EC 1.1.1.216). Catalysed by NADP+-dependent farnesol dehydrogenase: 106088408, 106089532, 106089533, 106089536, 106089539, 106089541, 106089543, 106089544, 106093666.
5-Phosphoribosylamine <=> 5'-Phosphoribosylglycinamide. ATP + 5-Phosphoribosylamine + Glycine <=> ADP + Orthophosphate + 5'-Phosphoribosylglycinamide (R04144, EC 6.3.4.13). Catalysed by phosphoribosylamine--glycine ligase / phosphoribosylglycinamide formyltransferase / phosphoribosylformylglycinamidine cyclo-ligase: Gart (106085952).
5'-Phosphoribosylglycinamide <=> 5'-Phosphoribosyl-N-formylglycinamide. 10-Formyltetrahydrofolate + 5'-Phosphoribosylglycinamide <=> Tetrahydrofolate + 5'-Phosphoribosyl-N-formylglycinamide (R04325, EC 2.1.2.2). Catalysed by phosphoribosylamine--glycine ligase / phosphoribosylglycinamide formyltransferase / phosphoribosylformylglycinamidine cyclo-ligase: Gart.
5'-Phosphoribosyl-N-formylglycinamide <=> 2-(Formamido)-N1-(5'-phosphoribosyl)acetamidine. ATP + 5'-Phosphoribosyl-N-formylglycinamide + L-Glutamine + H2O <=> ADP + Orthophosphate + 2-(Formamido)-N1-(5'-phosphoribosyl)acetamidine + L-Glutamate (R04463, EC 6.3.5.3). Catalysed by phosphoribosylformylglycinamidine synthase: Pfas (106089380).
2-(Formamido)-N1-(5'-phosphoribosyl)acetamidine <=> Aminoimidazole ribotide. ATP + 2-(Formamido)-N1-(5'-phosphoribosyl)acetamidine <=> ADP + Orthophosphate + Aminoimidazole ribotide (R04208, EC 6.3.3.1). Catalysed by phosphoribosylamine--glycine ligase / phosphoribosylglycinamide formyltransferase / phosphoribosylformylglycinamidine cyclo-ligase: Gart.
1-(5-Phospho-D-ribosyl)-5-amino-4-imidazolecarboxylate <=> Aminoimidazole ribotide. 1-(5-Phospho-D-ribosyl)-5-amino-4-imidazolecarboxylate <=> Aminoimidazole ribotide + CO2 (R04209, EC 4.1.1.21). Catalysed by phosphoribosylaminoimidazole carboxylase / phosphoribosylaminoimidazole-succinocarboxamide synthase: Paics (106092606).
1-(5-Phospho-D-ribosyl)-5-amino-4-imidazolecarboxylate <=> 1-(5'-Phosphoribosyl)-5-amino-4-(N-succinocarboxamide)-imidazole. ATP + 1-(5-Phospho-D-ribosyl)-5-amino-4-imidazolecarboxylate + L-Aspartate <=> ADP + Orthophosphate + 1-(5'-Phosphoribosyl)-5-amino-4-(N-succinocarboxamide)-imidazole (R04591, EC 6.3.2.6). Catalysed by phosphoribosylaminoimidazole carboxylase / phosphoribosylaminoimidazole-succinocarboxamide synthase: Paics.
1-(5'-Phosphoribosyl)-5-amino-4-(N-succinocarboxamide)-imidazole <=> 1-(5'-Phosphoribosyl)-5-amino-4-imidazolecarboxamide. 1-(5'-Phosphoribosyl)-5-amino-4-(N-succinocarboxamide)-imidazole <=> Fumarate + 1-(5'-Phosphoribosyl)-5-amino-4-imidazolecarboxamide (R04559, EC 4.3.2.2). Catalysed by adenylosuccinate lyase: Adsl (106082184).
1-(5'-Phosphoribosyl)-5-amino-4-imidazolecarboxamide <=> 1-(5'-Phosphoribosyl)-5-formamido-4-imidazolecarboxamide. 10-Formyltetrahydrofolate + 1-(5'-Phosphoribosyl)-5-amino-4-imidazolecarboxamide <=> Tetrahydrofolate + 1-(5'-Phosphoribosyl)-5-formamido-4-imidazolecarboxamide (R04560, EC 2.1.2.3). Catalysed by phosphoribosylaminoimidazolecarboxamide formyltransferase / IMP cyclohydrolase: 106089159.
(2S,3S)-3-Hydroxy-2-methylbutanoyl-CoA <=> 2-Methylacetoacetyl-CoA. (2S,3S)-3-Hydroxy-2-methylbutanoyl-CoA + NAD+ <=> 2-Methylacetoacetyl-CoA + NADH + H+ (R04203, EC 1.1.1.178, 1.1.1.35). Catalysed by 3-hydroxyacyl-CoA dehydrogenase / 3-hydroxy-2-methylbutyryl-CoA dehydrogenase: scu (106081076).
(2S,3S)-3-Hydroxy-2-methylbutanoyl-CoA <=> 2-Methylbut-2-enoyl-CoA. (2S,3S)-3-Hydroxy-2-methylbutanoyl-CoA <=> 2-Methylbut-2-enoyl-CoA + H2O (R04204, EC 4.2.1.17). Catalysed by enoyl-CoA hydratase: Echs1; enoyl-CoA hydratase / long-chain 3-hydroxyacyl-CoA dehydrogenase: Mtpalpha.
1,7-Dimethylxanthine <=> 1,7-Dimethyluric acid. 1,7-Dimethylxanthine + Oxygen + H2O <=> 1,7-Dimethyluric acid + Hydrogen peroxide (R07977, EC 1.17.3.2). Catalysed by xanthine dehydrogenase/oxidase: 106082379, 106082452, 106082772, 106082773, 106082775, 106087981, 106088014, 131994852, 131995558.
alpha-D-Glucose <=> alpha-D-Glucose 6-phosphate. alpha-D-Glucose + ADP <=> alpha-D-Glucose 6-phosphate + AMP (R09085, EC 2.7.1.147). Catalysed by ADP-dependent glucokinase: 106093596.
Very-long-chain (3R)-3-hydroxyacyl-CoA <=> Very-long-chain 3-oxoacyl-CoA. Very-long-chain (3R)-3-hydroxyacyl-CoA + NADP+ <=> Very-long-chain 3-oxoacyl-CoA + NADPH + H+ (R10826, EC 1.1.1.330). Catalysed by 17beta-estradiol 17-dehydrogenase / very-long-chain 3-oxoacyl-CoA reductase: spidey (106095761).
Very-long-chain (3R)-3-hydroxyacyl-CoA <=> Very-long-chain trans-2,3-dehydroacyl-CoA. Very-long-chain (3R)-3-hydroxyacyl-CoA <=> Very-long-chain trans-2,3-dehydroacyl-CoA + H2O (R10827, EC 4.2.1.134). Catalysed by very-long-chain (3R)-3-hydroxyacyl-CoA dehydratase: Hacd2 (106092949).
Very-long-chain trans-2,3-dehydroacyl-CoA <=> Very-long-chain acyl-CoA. Very-long-chain acyl-CoA + NADP+ <=> Very-long-chain trans-2,3-dehydroacyl-CoA + NADPH + H+ (R10828, EC 1.3.1.93). Catalysed by very-long-chain enoyl-CoA reductase: Sc2 (106088957).
UDP-glucose <=> D-Glucose 1-phosphate. UTP + D-Glucose 1-phosphate <=> Diphosphate + UDP-glucose (R00289, EC 2.7.7.9). Catalysed by UTP--glucose-1-phosphate uridylyltransferase: UGP (106090077).
UDP-glucose <=> Amylose. UDP-glucose + Amylose <=> UDP + Amylose (R00292, EC 2.4.1.11). Catalysed by glycogen synthase: GlyS (106087895).
D-Fructose <=> D-Fructose 6-phosphate. ATP + D-Fructose <=> ADP + D-Fructose 6-phosphate (R00760, EC 2.7.1.1). Catalysed by hexokinase: 106086660, Hex-A, 106089125.
Sucrose <=> D-Fructose. Sucrose + H2O <=> D-Fructose + D-Glucose (R00801, EC 3.2.1.20). Catalysed by alpha-glucosidase: 106081268, 106089592, 106089601.
UDP-glucose <=> alpha,alpha'-Trehalose 6-phosphate. UDP-glucose + alpha-D-Glucose 6-phosphate <=> UDP + alpha,alpha'-Trehalose 6-phosphate (R02737, EC 2.4.1.15). Catalysed by trehalose 6-phosphate synthase/phosphatase: Tps1 (106080828).
alpha,alpha'-Trehalose 6-phosphate <=> alpha,alpha-Trehalose. alpha,alpha'-Trehalose 6-phosphate + H2O <=> alpha,alpha-Trehalose + Orthophosphate (R02778, EC 3.1.3.12). Catalysed by trehalose 6-phosphate phosphatase: 106080831; trehalose 6-phosphate synthase/phosphatase: Tps1.
(S)-3-Methyl-2-oxopentanoic acid + Enzyme N6-(lipoyl)lysine <=> [Dihydrolipoyllysine-residue (2-methylpropanoyl)transferase] S-(2-methylbutanoyl)dihydrolipoyllysine + CO2 (R04225, EC 1.2.4.4). Catalysed by 2-oxoisovalerate dehydrogenase E1 component subunit alpha: BckdhA (106089573); 2-oxoisovalerate dehydrogenase E1 component subunit beta: BckdhB (106091125).
Enzyme N6-(dihydrolipoyl)lysine + NAD+ <=> Enzyme N6-(lipoyl)lysine + NADH + H+ (R07618, EC 1.8.1.4). Catalysed by dihydrolipoyl dehydrogenase: 106091399.

[Other genes on the map]
106081999: Golgi-resident PAP phosphatase [K15759; EC 3.1.3.7]

This pathway is Biosynthesis of secondary metabolites - Stomoxys calcitrans (stable fly).
KEGG pathway scac01110

[Modules complete in this genome]
C10-C20 isoprenoid biosynthesis, non-plant eukaryotes (M00367)
C5 isoprenoid biosynthesis, mevalonate pathway (M00095)
Heme biosynthesis, animals and fungi, glycine => heme (M00868)
